2026093.4 (emmamglass/bacterialvaginosis_interactions): Nicotinate and nicotinamide metabolism
Organism: Bifidobacteriaceae bacterium NR016
12 reactions and 12 genes.
The model file names no subsystems; reactions are grouped by the subsystem or pathway that their identifiers have in BiGG, VMH, KEGG or MetaCyc, so a group may be only a fragment of its pathway.
Identifiers like poc:NCTC13071_01717 are KEGG genes, often of other species, which seem to stand in for this genome's matching genes.

- H2O + NAD → AMP + 2 H+ + Nicotinamide ribonucleotide in the cytosol. NAD diphosphatase (EC 3.6.1.22, 3.6.1.9), encoded by poc:NCTC13071_01717.
- Nicotinamide ribonucleotide + H2O ⇌ NH3 + Nicotinate ribonucleotide in the cytosol. Nicotinamide-D-ribonucleotide amidohydrolase (EC 3.5.1.42), encoded by gva:HMPREF0424_1022.
- Nicotinate ribonucleotide + PPi ⇌ PRPP + Niacin in the cytosol. Nicotinate Phosphoribosyltransferase (EC 2.4.2.11), encoded by gva:HMPREF0424_0330 or aaxa:NCTC10138_01451.
- H2O + Nicotinamide ⇌ NH3 + Niacin in the cytosol. Nicotinamidase (EC 3.5.1.19, 3.5.1.4), encoded by tep:TepRe1_1603.
- H2O + Nicotinate ribonucleotide → Nicotinate D-ribonucleoside + Phosphate in the cytosol. Nicotinate D-ribonucleotide phosphohydrolase (EC 3.1.3.5), encoded by bana:BARAN1_0251.
- Deamido-NAD + H2O ⇌ AMP + 2 H+ + Nicotinate ribonucleotide in the cytosol. Deamino-NAD+ nucleotidohydrolase (EC 3.6.1.22, 3.6.1.9), encoded by poc:NCTC13071_01717.
- ATP + Nicotinate ribonucleotide → PPi + Deamido-NAD in the cytosol. Atp:Nicotinamide-Nucleotide Adenylyltransferase, Nucleus (EC 2.7.7.1, 2.7.7.18), encoded by mul:MUL_3692 or gva:HMPREF0424_1016.
- H2O + ATP + L-Glutamine + Deamido-NAD → NAD + PPi + AMP + L-Glutamate + 2 H+ in the cytosol. Nad(+) Synthase (Glutamine-Hydrolysing) (EC 6.3.5.1), encoded by gva:HMPREF0424_0887.
- H2O + Nicotinamide ribonucleotide ⇌ N-Ribosylnicotinamide + Phosphate in the cytosol. Nicotinamide ribonucleotide phosphohydrolase (EC 3.1.3.5), encoded by bana:BARAN1_0251.
- H2O + N-Ribosylnicotinamide → Nicotinamide + beta-D-Ribofuranose + H+ in the cytosol. N-ribosylnicotinamide ribohydrolase (EC 3.2.2.-, 3.2.2.1), encoded by gva:HMPREF0424_0319 or gva:HMPREF0424_0577.
- ATP + Nicotinamide ribonucleotide ⇌ NAD + PPi in the cytosol. Atp:Nicotinamide-Nucleotide Adenylyltransferase, Nucleus (EC 2.7.7.1, 2.7.7.18), encoded by mul:MUL_3692 or gva:HMPREF0424_1016.
- ATP + NAD ⇌ NADP + ADP + H+ in the cytosol. Rxnbwi-19.X (EC 2.7.1.23), encoded by gva:HMPREF0424_0680.